Pathway: Carbon metabolism - Lactococcus lactis subsp. lactis CV56
KEGG pathway llt01200
Organism: Lactococcus lactis subsp. lactis CV56 (Prokaryotes > Bacteria > Bacilli > Lactococcus)
The steps and any description are KEGG's general ones. This genome's genes are matched to them by orthology.
Class: Pathway map

Glycolysis (Embden-Meyerhof pathway), glucose => pyruvate (module M00001, complete in this genome):
(1) alpha-D-Glucose => alpha-D-Glucose 6-phosphate. ATP + alpha-D-Glucose <=> ADP + alpha-D-Glucose 6-phosphate (R01786, EC 2.7.1.2). Catalysed by glucokinase: glk (CVCAS_2012).
(2) alpha-D-Glucose 6-phosphate <=> D-Fructose 6-phosphate (R13199, EC 5.3.1.9). Catalysed by glucose-6-phosphate isomerase: pgi (CVCAS_2197).
(3) D-Fructose 6-phosphate => D-Fructose 1,6-bisphosphate. ATP + D-Fructose 6-phosphate <=> ADP + D-Fructose 1,6-bisphosphate (R00756, EC 2.7.1.11). Catalysed by 6-phosphofructokinase 1: pfk (CVCAS_1301).
(4) D-Fructose 1,6-bisphosphate <=> Glycerone phosphate + D-Glyceraldehyde 3-phosphate (R01068, EC 4.1.2.13). Catalysed by fructose-bisphosphate aldolase, class II: fbaA (CVCAS_1908).
(5) Glycerone phosphate <=> D-Glyceraldehyde 3-phosphate. D-Glyceraldehyde 3-phosphate <=> Glycerone phosphate (R01015, EC 5.3.1.1). Catalysed by triosephosphate isomerase (TIM): tpiA (CVCAS_1105).
(6) D-Glyceraldehyde 3-phosphate <=> 3-Phospho-D-glyceroyl phosphate. D-Glyceraldehyde 3-phosphate + Orthophosphate + NAD+ <=> 3-Phospho-D-glyceroyl phosphate + NADH + H+ (R01061, EC 1.2.1.12). Catalysed by glyceraldehyde 3-phosphate dehydrogenase (phosphorylating): gapA (CVCAS_0468), gapB (CVCAS_2332).
(7) 3-Phospho-D-glyceroyl phosphate <=> 3-Phospho-D-glycerate. ATP + 3-Phospho-D-glycerate <=> ADP + 3-Phospho-D-glyceroyl phosphate (R01512, EC 2.7.2.3). Catalysed by phosphoglycerate kinase: pgk (CVCAS_0226).
(8) 3-Phospho-D-glycerate <=> 2-Phospho-D-glycerate. 2-Phospho-D-glycerate <=> 3-Phospho-D-glycerate (R01518, EC 5.4.2.11). Catalysed by 2,3-bisphosphoglycerate-dependent phosphoglycerate mutase: pmg (CVCAS_0321), yrgI (CVCAS_1624).
(9) 2-Phospho-D-glycerate <=> Phosphoenolpyruvate. 2-Phospho-D-glycerate <=> Phosphoenolpyruvate + H2O (R00658, EC 4.2.1.11). Catalysed by enolase 1/2/3: enoA (CVCAS_0258), eno (CVCAS_0554).
(10) Phosphoenolpyruvate => Pyruvate. ATP + Pyruvate <=> ADP + Phosphoenolpyruvate (R00200, EC 2.7.1.40). Catalysed by pyruvate kinase: pyk (CVCAS_1300).

Pentose phosphate pathway, oxidative phase, glucose-6P => ribulose-5P (module M00006, complete in this genome):
(1) beta-D-Glucose 6-phosphate => D-Glucono-1,5-lactone 6-phosphate. beta-D-Glucose 6-phosphate + NADP+ <=> D-Glucono-1,5-lactone 6-phosphate + NADPH + H+ (R02736, EC 1.1.1.363, 1.1.1.49). Catalysed by glucose-6-phosphate 1-dehydrogenase: zwf (CVCAS_2265). Alternatively: beta-D-Glucose 6-phosphate + NAD+ <=> D-Glucono-1,5-lactone 6-phosphate + NADH + H+ (R10907, EC 1.1.1.363). Catalysed by glucose-6-phosphate 1-dehydrogenase: zwf.
(2) D-Glucono-1,5-lactone 6-phosphate => 6-Phospho-D-gluconate. D-Glucono-1,5-lactone 6-phosphate + H2O <=> 6-Phospho-D-gluconate (R02035, EC 3.1.1.31). Catalysed by 6-phosphogluconolactonase: ywcC (CVCAS_2183).
(3) 6-Phospho-D-gluconate => D-Ribulose 5-phosphate. 6-Phospho-D-gluconate + NADP+ <=> D-Ribulose 5-phosphate + CO2 + NADPH + H+ (R01528, EC 1.1.1.44). Catalysed by 6-phosphogluconate dehydrogenase: gnd (CVCAS_0531), gntZ (CVCAS_2213). Alternatively: 6-Phospho-D-gluconate + NAD+ <=> D-Ribulose 5-phosphate + CO2 + NADH + H+ (R10221, EC 1.1.1.343). Catalysed by 6-phosphogluconate dehydrogenase: gnd, gntZ.

Serine biosynthesis, glycerate-3P => serine (module M00020, complete in this genome):
(1) 3-Phospho-D-glycerate => 3-Phosphonooxypyruvate. 3-Phospho-D-glycerate + NAD+ <=> 3-Phosphonooxypyruvate + NADH + H+ (R01513, EC 1.1.1.95). Catalysed by D-3-phosphoglycerate dehydrogenase / 2-oxoglutarate reductase: serA (CVCAS_0514).
(2) 3-Phosphonooxypyruvate => O-Phospho-L-serine. O-Phospho-L-serine + 2-Oxoglutarate <=> 3-Phosphonooxypyruvate + L-Glutamate (R04173, EC 2.6.1.52). Catalysed by phosphoserine aminotransferase: serC (CVCAS_0513).
(3) O-Phospho-L-serine => L-Serine. O-Phospho-L-serine + H2O <=> L-Serine + Orthophosphate (R00582, EC 3.1.3.3). Catalysed by phosphoserine phosphatase: serB (CVCAS_0515).

Citrate cycle, first carbon oxidation, oxaloacetate => 2-oxoglutarate (module M00010, complete in this genome):
(1) Oxaloacetate + Acetyl-CoA <=> Citrate. Citrate + CoA <=> Acetyl-CoA + H2O + Oxaloacetate (R00351, EC 2.3.3.5). Catalysed by 2-methylcitrate synthase: gltA (CVCAS_0567).
(2) Citrate => Isocitrate. Citrate <=> cis-Aconitate + H2O (R01325, EC 4.2.1.3). Catalysed by aconitate hydratase A / 2-methylisocitrate dehydratase: citB (CVCAS_0568). Then: Isocitrate <=> cis-Aconitate + H2O (R01900, EC 4.2.1.3). Catalysed by aconitate hydratase A / 2-methylisocitrate dehydratase: citB. Alternatively: Citrate <=> Isocitrate (R01324, EC 4.2.1.3). Catalysed by aconitate hydratase A / 2-methylisocitrate dehydratase: citB.
(3) Isocitrate => 2-Oxoglutarate. Isocitrate + NADP+ <=> Oxalosuccinate + NADPH + H+ (R01899, EC 1.1.1.42). Catalysed by isocitrate dehydrogenase: icd (CVCAS_0569). Then: Oxalosuccinate <=> 2-Oxoglutarate + CO2 (R00268, EC 1.1.1.42). Catalysed by isocitrate dehydrogenase: icd. Alternatively: Isocitrate + NADP+ <=> 2-Oxoglutarate + CO2 + NADPH + H+ (R00267, EC 1.1.1.42). Catalysed by isocitrate dehydrogenase: icd.

Pyruvate oxidation, pyruvate => acetyl-CoA (module M00307, complete in this genome):
(1) Pyruvate + Thiamin diphosphate => 2-(alpha-Hydroxyethyl)thiamine diphosphate. Pyruvate + Thiamin diphosphate <=> 2-(alpha-Hydroxyethyl)thiamine diphosphate + CO2 (R00014, EC 1.2.4.1). Catalysed by pyruvate dehydrogenase E1 component subunit alpha: pdhA (CVCAS_0059); pyruvate dehydrogenase E1 component subunit beta: pdhB (CVCAS_0058).
(2) 2-(alpha-Hydroxyethyl)thiamine diphosphate + Enzyme N6-(lipoyl)lysine <=> [Dihydrolipoyllysine-residue acetyltransferase] S-acetyldihydrolipoyllysine + Thiamin diphosphate (R03270, EC 1.2.4.1). Catalysed by pyruvate dehydrogenase E1 component subunit alpha: pdhA; pyruvate dehydrogenase E1 component subunit beta: pdhB.
(3) [Dihydrolipoyllysine-residue acetyltransferase] S-acetyldihydrolipoyllysine => Acetyl-CoA + Enzyme N6-(dihydrolipoyl)lysine. Acetyl-CoA + Enzyme N6-(dihydrolipoyl)lysine <=> CoA + [Dihydrolipoyllysine-residue acetyltransferase] S-acetyldihydrolipoyllysine (R02569, EC 2.3.1.12). Catalysed by pyruvate dehydrogenase E2 component (dihydrolipoyllysine-residue acetyltransferase): pdhC (CVCAS_0057).
  Alternative to steps 1-3: Pyruvate => Acetyl-CoA. Pyruvate + CoA + NAD+ <=> Acetyl-CoA + CO2 + NADH + H+ (R00209, EC 1.2.1.104). Catalysed by pyruvate dehydrogenase E1 component subunit alpha: pdhA; pyruvate dehydrogenase E1 component subunit beta: pdhB; dihydrolipoyl dehydrogenase: pdhD (CVCAS_0056); pyruvate dehydrogenase E2 component (dihydrolipoyllysine-residue acetyltransferase): pdhC. Alternatively: 2 Reduced ferredoxin + Acetyl-CoA + CO2 + 2 H+ <=> 2 Oxidized ferredoxin + Pyruvate + CoA (R01196, EC 1.2.7.1). Catalysed by pyruvate-ferredoxin/flavodoxin oxidoreductase: nifJ (CVCAS_0406). Alternatively: Pyruvate + CoA + Oxidized flavodoxin <=> Acetyl-CoA + CO2 + Reduced flavodoxin (R10866, EC 1.2.8.1). Catalysed by pyruvate-ferredoxin/flavodoxin oxidoreductase: nifJ.
(4) Enzyme N6-(dihydrolipoyl)lysine => Enzyme N6-(lipoyl)lysine. Enzyme N6-(dihydrolipoyl)lysine + NAD+ <=> Enzyme N6-(lipoyl)lysine + NADH + H+ (R07618, EC 1.8.1.4). Catalysed by dihydrolipoyl dehydrogenase: pdhD.

Cysteine biosynthesis, serine => cysteine (module M00021, complete in this genome):
(1) L-Serine => O-Acetyl-L-serine. L-Serine + Acetyl-CoA <=> O-Acetyl-L-serine + CoA (R00586, EC 2.3.1.30). Catalysed by serine O-acetyltransferase: cysE (CVCAS_1790).
(2) O-Acetyl-L-serine + Hydrogen sulfide => L-Cysteine. O-Acetyl-L-serine + Hydrogen sulfide <=> L-Cysteine + Acetate (R00897, EC 2.5.1.47). Catalysed by cysteine synthase: cysM (CVCAS_0449), cysK (CVCAS_0746).

Phosphate acetyltransferase-acetate kinase pathway, acetyl-CoA => acetate (module M00579, complete in this genome):
(1) Acetyl-CoA <=> Acetyl phosphate. Acetyl-CoA + Orthophosphate <=> CoA + Acetyl phosphate (R00230, EC 2.3.1.8). Catalysed by phosphate acetyltransferase: eutD (CVCAS_1568).
(2) Acetyl phosphate <=> Acetate. ATP + Acetate <=> ADP + Acetyl phosphate (R00315, EC 2.7.2.1). Catalysed by acetate kinase: ackA1 (CVCAS_2000), ackA2 (CVCAS_2001).

Pentose phosphate pathway (Pentose phosphate cycle) (module M00004, partly present):
(1) beta-D-Glucose 6-phosphate => D-Glucono-1,5-lactone 6-phosphate. Reaction R02736 (zwf), as in step 1 of module M00006. Alternatively: Reaction R10907 (zwf), as in step 1 of module M00006.
(2) D-Glucono-1,5-lactone 6-phosphate => 6-Phospho-D-gluconate. Reaction R02035 (ywcC), as in step 2 of module M00006.
(3) 6-Phospho-D-gluconate => D-Ribulose 5-phosphate. Reaction R01528 (gnd, gntZ), as in step 3 of module M00006. Alternatively: Reaction R10221 (gnd, gntZ), as in step 3 of module M00006.
(4) D-Ribulose 5-phosphate <=> D-Xylulose 5-phosphate (R01529, EC 5.1.3.1). Catalysed by ribulose-phosphate 3-epimerase: rpe (CVCAS_1924).
(5) From the product of step 3: D-Ribulose 5-phosphate <=> D-Ribose 5-phosphate. D-Ribose 5-phosphate <=> D-Ribulose 5-phosphate (R01056, EC 5.3.1.6). Catalysed by ribose 5-phosphate isomerase A: rpiA (CVCAS_2318).
(6) D-Ribose 5-phosphate + D-Xylulose 5-phosphate <=> Sedoheptulose 7-phosphate + D-Glyceraldehyde 3-phosphate. Sedoheptulose 7-phosphate + D-Glyceraldehyde 3-phosphate <=> D-Ribose 5-phosphate + D-Xylulose 5-phosphate (R01641, EC 2.2.1.1). Catalysed by transketolase: tkt (CVCAS_1533).
(7) Sedoheptulose 7-phosphate + D-Glyceraldehyde 3-phosphate <=> D-Erythrose 4-phosphate + D-Fructose 6-phosphate. Reaction R08575. No gene is listed for this step.
(8) D-Erythrose 4-phosphate + D-Xylulose 5-phosphate <=> D-Fructose 6-phosphate + D-Glyceraldehyde 3-phosphate. D-Fructose 6-phosphate + D-Glyceraldehyde 3-phosphate <=> D-Erythrose 4-phosphate + D-Xylulose 5-phosphate (R01067, EC 2.2.1.1). Catalysed by transketolase: tkt.
(9) D-Fructose 6-phosphate <=> alpha-D-Glucose 6-phosphate. Reaction R13199 (pgi), as in step 2 of module M00001.
(10) alpha-D-Glucose 6-phosphate <=> beta-D-Glucose 6-phosphate (R02739, EC 5.3.1.9). Catalysed by glucose-6-phosphate isomerase: pgi.

Semi-phosphorylative Entner-Doudoroff pathway, gluconate => glycerate-3P (module M00308, partly present):
(1) D-Gluconic acid => 2-Dehydro-3-deoxy-D-gluconate. Reaction R01538. No gene is listed for this step.
(2) 2-Dehydro-3-deoxy-D-gluconate => 2-Dehydro-3-deoxy-6-phospho-D-gluconate. ATP + 2-Dehydro-3-deoxy-D-gluconate <=> ADP + 2-Dehydro-3-deoxy-6-phospho-D-gluconate (R01541, EC 2.7.1.45). Catalysed by 2-dehydro-3-deoxygluconokinase: kdgK (CVCAS_1535).
(3) 2-Dehydro-3-deoxy-6-phospho-D-gluconate <=> D-Glyceraldehyde 3-phosphate + Pyruvate (R05605, EC 4.1.2.14). Catalysed by 2-dehydro-3-deoxyphosphogluconate aldolase / (4S)-4-hydroxy-2-oxoglutarate aldolase: kdgA (CVCAS_1534).
(4) D-Glyceraldehyde 3-phosphate <=> 3-Phospho-D-glyceroyl phosphate. Reaction R01061 (gapA, gapB), as in step 6 of module M00001.
(5) 3-Phospho-D-glyceroyl phosphate <=> 3-Phospho-D-glycerate. Reaction R01512 (pgk), as in step 7 of module M00001.

Further reactions:
  Acetyl-CoA => Malonyl-CoA. ATP + Acetyl-CoA + HCO3- <=> ADP + Orthophosphate + Malonyl-CoA (R00742, EC 6.4.1.2). Catalysed by acetyl-CoA carboxylase, biotin carboxylase subunit: accC (CVCAS_0742); acetyl-CoA carboxylase carboxyl transferase subunit alpha: accA (CVCAS_0744); acetyl-CoA carboxylase carboxyl transferase subunit beta: accD (CVCAS_0743); acetyl-CoA carboxylase biotin carboxyl carrier protein: accB (CVCAS_0739).
  Acetoacetyl-CoA <=> Acetyl-CoA. 2 Acetyl-CoA <=> CoA + Acetoacetyl-CoA (R00238, EC 2.3.1.9). Catalysed by acetyl-CoA C-acetyltransferase: thiL (CVCAS_1479), fadA (CVCAS_1716).
  D-Erythrose 4-phosphate + Glycerone phosphate => Sedoheptulose 1,7-bisphosphate. Sedoheptulose 1,7-bisphosphate <=> Glycerone phosphate + D-Erythrose 4-phosphate (R01829, EC 4.1.2.13). Catalysed by fructose-bisphosphate aldolase, class II: fbaA.
  Pyruvate => Oxaloacetate. ATP + Pyruvate + HCO3- <=> ADP + Orthophosphate + Oxaloacetate (R00344, EC 6.4.1.1). Catalysed by pyruvate carboxylase: pycA (CVCAS_0566).
  Glycine => L-Serine. 5,10-Methylenetetrahydrofolate + Glycine + H2O <=> Tetrahydrofolate + L-Serine (R00945, EC 2.1.2.1). Catalysed by glycine hydroxymethyltransferase: glyA (CVCAS_0511).
  Glycine => Ammonia. Glycine + Tetrahydrofolate + NAD+ <=> 5,10-Methylenetetrahydrofolate + Ammonia + CO2 + NADH + H+ (R01221, EC 1.4.1.27). Catalysed by dihydrolipoyl dehydrogenase: pdhD.
  Formate + Tetrahydrofolate => 10-Formyltetrahydrofolate. Tetrahydrofolate + Formate + ATP <=> ADP + Orthophosphate + 10-Formyltetrahydrofolate (R00943, EC 6.3.4.3). Catalysed by formate--tetrahydrofolate ligase: fhs (CVCAS_0899).
  10-Formyltetrahydrofolate => 5,10-Methenyltetrahydrofolate. 5,10-Methenyltetrahydrofolate + H2O <=> 10-Formyltetrahydrofolate + H+ (R01655, EC 3.5.4.9). Catalysed by methylenetetrahydrofolate dehydrogenase (NADP+) / methenyltetrahydrofolate cyclohydrolase: folD (CVCAS_0814).
  5,10-Methenyltetrahydrofolate => 5,10-Methylenetetrahydrofolate. 5,10-Methylenetetrahydrofolate + NADP+ <=> 5,10-Methenyltetrahydrofolate + NADPH (R01220, EC 1.5.1.5). Catalysed by methylenetetrahydrofolate dehydrogenase (NADP+) / methenyltetrahydrofolate cyclohydrolase: folD.
  5,10-Methylenetetrahydrofolate => 5-Methyltetrahydrofolate. 5-Methyltetrahydrofolate + NAD+ <=> 5,10-Methylenetetrahydrofolate + NADH + H+ (R07168, EC 1.5.1.54). Catalysed by methylenetetrahydrofolate reductase (NADH): metF (CVCAS_1220).
  Dihydrolipoylprotein => Lipoylprotein. Dihydrolipoylprotein + NAD+ <=> Lipoylprotein + NADH + H+ (R03815, EC 1.8.1.4). Catalysed by dihydrolipoyl dehydrogenase: pdhD.
  D-Ribose 5-phosphate <=> 5-Phospho-alpha-D-ribose 1-diphosphate. ATP + D-Ribose 5-phosphate <=> AMP + 5-Phospho-alpha-D-ribose 1-diphosphate (R01049, EC 2.7.6.1). Catalysed by ribose-phosphate pyrophosphokinase: prsA1 (CVCAS_0778), prsB (CVCAS_1794).
  (Z)-But-2-ene-1,2,3-tricarboxylate <=> (2S,3R)-3-Hydroxybutane-1,2,3-tricarboxylate. (2S,3R)-3-Hydroxybutane-1,2,3-tricarboxylate <=> (Z)-But-2-ene-1,2,3-tricarboxylate + H2O (R04425, EC 4.2.1.99). Catalysed by aconitate hydratase A / 2-methylisocitrate dehydratase: citB.
  2-Oxoglutarate => Succinyl-CoA. 2-Oxoglutarate + CoA + NAD+ <=> Succinyl-CoA + CO2 + NADH + H+ (R08549, EC 1.2.1.105). Catalysed by dihydrolipoyl dehydrogenase: pdhD.
  alpha-D-Glucose 6-phosphate <=> beta-D-Fructose 6-phosphate (R02740, EC 5.3.1.9). Catalysed by glucose-6-phosphate isomerase: pgi.
  L-Serine => Ammonia + Pyruvate. L-Serine <=> Pyruvate + Ammonia (R00220, EC 4.3.1.17, 4.3.1.19). Catalysed by L-serine dehydratase: sdaB (CVCAS_0788), sdaA (CVCAS_0789); threonine dehydratase: ilvA (CVCAS_1193).
  Ammonia => Carbamoyl phosphate. ATP + Ammonia + HCO3- <=> ADP + Carbamoyl phosphate + H2O (R00150, EC 2.7.2.2). Catalysed by carbamate kinase: arcC1 (CVCAS_1605), arcC2 (CVCAS_2020), arcC3 (CVCAS_2021).
  D-Gluconic acid => 6-Phospho-D-gluconate. ATP + D-Gluconic acid <=> ADP + 6-Phospho-D-gluconate (R01737, EC 2.7.1.12). Catalysed by gluconokinase: gntK (CVCAS_2212).

Modules complete in this genome:
  Serine biosynthesis, glycerate-3P => serine (M00020)
  Cysteine biosynthesis, serine => cysteine (M00021)
  Citrate cycle, first carbon oxidation, oxaloacetate => 2-oxoglutarate (M00010)
  Glycolysis, core module involving three-carbon compounds (M00002)
  PRPP biosynthesis, ribose-5P => PRPP (M00005)
  Pentose phosphate pathway, oxidative phase, glucose-6P => ribulose-5P (M00006)
  Glycolysis (Embden-Meyerhof pathway), glucose => pyruvate (M00001)
  Phosphate acetyltransferase-acetate kinase pathway, acetyl-CoA => acetate (M00579)
  Pyruvate oxidation, pyruvate => acetyl-CoA (M00307)
